Valine, leucine and isoleucine biosynthesis in Nitratidesulfovibrio vulgaris str. Hildenborough
Subsystem of KBase model GCF_000195755.1, a genome-scale metabolic model of Nitratidesulfovibrio vulgaris str. Hildenborough. It holds 8 reactions and 6 genes.
The model file names no subsystems; reactions are grouped by the subsystem or pathway that their identifiers have in BiGG, VMH, KEGG or MetaCyc, so a group may be only a fragment of its pathway.

- H2O + Acetyl-CoA + 3-Methyl-2-oxobutanoate → CoA + H+ + 2-Isopropylmalate in the cytosol. acetyl-CoA:3-methyl-2-oxobutanoate C-acetyltransferase (thioester-hydrolysing, carboxymethyl-forming) (EC 2.3.3.13, 4.1.3.12), encoded by DVU2981.
- 2-Isopropylmalate ⇌ H2O + 2-Isopropylmaleate in the cytosol. 2-Isopropylmalate hydro-lyase (EC 4.2.1.33), encoded by DVU2983 or DVU2982 or (DVU2982 and DVU2983).
- 3-Isopropylmalate ⇌ H2O + 2-Isopropylmaleate in the cytosol. 3-Isopropylmalate hydro-lyase (EC 4.2.1.33), encoded by DVU2983 or DVU2982 or (DVU2982 and DVU2983).
- 2-Aceto-2-hydroxybutanoate ⇌ (R)-3-Hydroxy-3-methyl-2-oxopentanoate in the cytosol. (S)-2-Aceto-2-hydroxybutanoate:NADP+ oxidoreductase (isomerizing) (EC 1.1.1.86, 5.4.99.3), encoded by DVU1378.
- NADP + 2,3-Dihydroxy-3-methylvalerate ⇌ NADPH + H+ + (R)-3-Hydroxy-3-methyl-2-oxopentanoate in the cytosol. (R)-2,3-Dihydroxy-3-methylpentanoate:NADP+ oxidoreductase (isomerizing) (EC 1.1.1.86), encoded by DVU1378.
- NAD + 3-Isopropylmalate ⇌ NADH + H+ + 2-isopropyl-3-oxosuccinate in the cytosol. 3-Isopropylmalate:NAD+ oxidoreductase (EC 1.1.1.85), encoded by DVU2985.
- 2,3-Dihydroxy-3-methylvalerate → H2O + 3MOP in the cytosol. (R)-2,3-Dihydroxy-3-methylpentanoate hydro-lyase (EC 4.2.1.9), encoded by DVU3373.
- NADP + 2,3-Dihydroxy-isovalerate ⇌ NADPH + H+ + 2-Oxo-3-hydroxyisovalerate in the cytosol. (R)-2,3-Dihydroxy-3-methylbutanoate:NADP+ oxidoreductase (isomerizing) (EC 1.1.1.86), encoded by DVU1378.

Genes: DVU2981, DVU1378, DVU2983, DVU2982, DVU2985, DVU3373